One subsystem of GCA_029023865.1 (dienerlab/2026_strain_course), a genome-scale metabolic model of an organism or community that the file does not name: 9 reactions and 4 genes.

reaction | equation | compartment | EC | gene rule | PMID
acetyl-CoA:2-oxoglutarate C-acetyltransferase (thioester-hydrolysing, carboxymethyl forming) | H+ + CoA + Homocitrate <=> H2O + 2-Oxoglutarate + Acetyl-CoA | cytosol | 2.3.3.14 | CP118969_1_1216 | -
L-2-Aminoadipate:2-oxoglutarate aminotransferase | 2-Oxoglutarate + L-2-Aminoadipate <=> L-Glutamate + 2-Oxoadipate | cytosol | 2.6.1.39 | CP118969_1_550 | -
LysW-gamma-L-lysine:2-oxoglutarate 6-aminotransferase | L-Glutamate + C-terminal-L-glutamyl-gamma-L-alpha-aminoadipate semialdehyde(2-) <=> 2-Oxoglutarate + C-terminal-gamma-L-glutamyl-L-lysine group | cytosol | 2.6.1.118 | CP118969_1_1728 | -
Isocitrate:NAD+ oxidoreductase (decarboxylating) | NAD + Isocitrate => CO2 + NADH + 2-Oxoglutarate | cytosol | 1.1.1.87, 1.1.1.286 | CP118969_1_1217 | -
(1R,2S)-1-hydroxybutane-1,2,4-tricarboxylate:NAD+ oxidoreductase (decarboxylating) | NAD + Homoisocitrate => CO2 + NADH + 2-Oxoadipate | cytosol | 1.1.1.87, 1.1.1.286 | CP118969_1_1217 | -
(1R,2S)-1-hydroxybutane-1,2,4-tricarboxylate:NAD+ oxidoreductase (decarboxylating) | NAD + Homoisocitrate <=> H+ + NADH + Oxaloglutarate | cytosol | 1.1.1.87, 1.1.1.286 | CP118969_1_1217 | -
(1R,2S)-1-hydroxybutane-1,2,4-tricarboxylate:NAD+ oxidoreductase (decarboxylating) | H+ + Oxaloglutarate => CO2 + 2-Oxoadipate | cytosol | 1.1.1.87, 1.1.1.286 | CP118969_1_1217 | -
Isocitrate:NAD+ oxidoreductase (decarboxylating) | NAD + D-threo-Isocitric acid => CO2 + NADH + 2-Oxoglutarate | cytosol | 1.1.1.87, 1.1.1.286 | CP118969_1_1217 | -
Isocitrate:NAD+ oxidoreductase (decarboxylating) | NAD + D-erythro-Isocitric acid => CO2 + NADH + 2-Oxoglutarate | cytosol | 1.1.1.87, 1.1.1.286 | CP118969_1_1217 | -

Subsystem: L-lysine biosynthesis V